SRR9220471.asm1 (Gibbons-Lab/2021_microbiome_course_data): ATP-driven transport
Organism: an organism or community that the file does not name
12 reactions and 16 genes.
The model file names no subsystems; reactions are grouped by the subsystem or pathway that their identifiers have in BiGG, VMH, KEGG or MetaCyc, so a group may be only a fragment of its pathway.

- L-Arginine [extracellular space] + ATP [cytosol] + H2O [cytosol] => ADP [cytosol] + L-Arginine [cytosol] + H+ [cytosol] + Phosphate [cytosol]. L-arginine transport via ABC system (EC 3.6.3.21), encoded by k141_20_3 or k141_20_4 or k141_21_221 or k141_21_442 or k141_21_443 or (k141_21_442 and k141_21_443) or (k141_21_440 and k141_21_442 and k141_21_443). Rhea 29879, 29880; MetaNetX MNXR95952.
- L-Asparagine [extracellular space] + ATP [cytosol] + H2O [cytosol] => ADP [cytosol] + L-Asparagine [cytosol] + H+ [cytosol] + Phosphate [cytosol]. L-asparagine transport via ABC system, encoded by k141_20_3 or k141_20_4 or k141_21_221 or k141_21_442 or k141_21_443. MetaNetX MNXR96065.
- ATP [cytosol] + Glycine [extracellular space] + H2O [cytosol] => ADP [cytosol] + Glycine [cytosol] + H+ [cytosol] + Phosphate [cytosol]. Glycine transport via ABC system, encoded by k141_20_3 or k141_20_4 or k141_21_221 or k141_21_442 or k141_21_443. MetaNetX MNXR100367.
- ATP [cytosol] + H2O [cytosol] + L-Lysine [extracellular space] => ADP [cytosol] + H+ [cytosol] + L-Lysine [cytosol] + Phosphate [cytosol]. L-lysine transport via ABC system (EC 3.6.3.21), encoded by k141_20_3 or k141_20_4 or k141_21_221 or k141_21_442 or k141_21_443 or k141_21_535. Rhea 29887, 29888; MetaNetX MNXR101265.
- ATP [cytosol] + H2O [cytosol] + Sodium [extracellular space] => ADP [cytosol] + H+ [cytosol] + Sodium [cytosol] + Phosphate [cytosol]. NAabc, encoded by k141_15_74 or k141_15_81.
- ATP [cytosol] + H2O [cytosol] + Nitrate [extracellular space] => ADP [cytosol] + H+ [cytosol] + Nitrate [cytosol] + Phosphate [cytosol]. NO3abc, encoded by k141_15_191.
- ATP [cytosol] + H2O [cytosol] + L-Phenylalanine [extracellular space] => ADP [cytosol] + H+ [cytosol] + L-Phenylalanine [cytosol] + Phosphate [cytosol]. PHEabc, encoded by k141_20_3 or k141_20_4 or k141_21_221 or k141_21_442 or k141_21_443.
- ATP [cytosol] + H2O [cytosol] + Raffinose [extracellular space] => ADP [cytosol] + H+ [cytosol] + Phosphate [cytosol] + Raffinose [cytosol]. Raffinose transport via ABC system (import), encoded by k141_18_28 and k141_18_29. MetaNetX MNXR103417.
- ATP [cytosol] + H2O [cytosol] + L-Serine [extracellular space] => ADP [cytosol] + H+ [cytosol] + Phosphate [cytosol] + L-Serine [cytosol]. L-serine transport via ABC system, encoded by k141_20_3 or k141_20_4 or k141_21_221 or k141_21_442 or k141_21_443. MetaNetX MNXR104351.
- ATP [cytosol] + H2O [cytosol] + L-Threonine [extracellular space] => ADP [cytosol] + H+ [cytosol] + Phosphate [cytosol] + L-Threonine [cytosol]. L-threonine transport via ABC system, encoded by k141_20_3 or k141_20_4 or k141_21_221 or k141_21_442 or k141_21_443 or (k141_19_500 and k141_19_501 and k141_19_502 and k141_19_503). MetaNetX MNXR104849.
- ATP [cytosol] + H2O [cytosol] + L-Tryptophan [extracellular space] => ADP [cytosol] + H+ [cytosol] + Phosphate [cytosol] + L-Tryptophan [cytosol]. TRPabc, encoded by k141_20_3 or k141_20_4 or k141_21_221 or k141_21_442 or k141_21_443.
- ATP [cytosol] + H2O [cytosol] + L-Tyrosine [extracellular space] => ADP [cytosol] + H+ [cytosol] + Phosphate [cytosol] + L-Tyrosine [cytosol]. TYRabc, encoded by k141_20_3 or k141_20_4 or k141_21_221 or k141_21_442 or k141_21_443.